# Phosphatidylcholine Biosynthesis PC(18:1(9Z)/18:4(6Z,9Z,12Z,15Z)) (SMP0070168, PW071184)

Organism: Mus musculus
Category: Metabolite Pathway / Metabolic
Propagated by homology from PW015301

## Steps
1. PS(18:1(9Z)/18:4(6Z,9Z,12Z,15Z)) => PE(18:1(9Z)/18:4(6Z,9Z,12Z,15Z)) + Carbon dioxide; enzyme: Phosphatidylserine decarboxylase proenzyme, mitochondrial (Pisd)
2. Transport: PE(18:1(9Z)/18:4(6Z,9Z,12Z,15Z)) [Endoplasmic Reticulum Membrane] => PE(18:1(9Z)/18:4(6Z,9Z,12Z,15Z)) [Mitochondrial membrane]
3. Transport: PE(18:1(9Z)/18:4(6Z,9Z,12Z,15Z)) [Mitochondrial Inner Membrane] => PE(18:1(9Z)/18:4(6Z,9Z,12Z,15Z)) [Mitochondrial membrane]
4. PE(18:1(9Z)/18:4(6Z,9Z,12Z,15Z)) + S-Adenosylmethionine => S-Adenosylhomocysteine + PE-NMe(18:1(9Z)/18:4(6Z,9Z,12Z,15Z)); enzyme: Phosphatidylethanolamine N-methyltransferase (Pemt)
5. PE-NMe(18:1(9Z)/18:4(6Z,9Z,12Z,15Z)) + S-Adenosylmethionine => PE-NMe2(18:1(9Z)/18:4(6Z,9Z,12Z,15Z)) + S-Adenosylhomocysteine; enzyme: Phosphatidylethanolamine N-methyltransferase (Pemt); EC 2.1.1.71
6. PE-NMe2(18:1(9Z)/18:4(6Z,9Z,12Z,15Z)) + S-Adenosylmethionine => S-Adenosylhomocysteine + PC(18:1(9Z)/18:4(6Z,9Z,12Z,15Z)); enzyme: Phosphatidylethanolamine N-methyltransferase (Pemt); EC 2.1.1.71
7. Transport: PC(18:1(9Z)/18:4(6Z,9Z,12Z,15Z)) [Endoplasmic Reticulum Membrane] => PC(18:1(9Z)/18:4(6Z,9Z,12Z,15Z)) [Mitochondrial membrane]
8. Ethanolamine + Adenosine triphosphate => Adenosine diphosphate + Hydrogen Ion + O-Phosphoethanolamine; enzyme: Choline kinase alpha (Chka); EC 2.7.1.82
9. Cytidine triphosphate + O-Phosphoethanolamine => CDP-Ethanolamine + Pyrophosphate; enzyme: Ethanolamine-phosphate cytidylyltransferase (Pcyt2); EC 2.7.7.14
10. CDP-Ethanolamine + DG(18:1(9Z)/18:4(6Z,9Z,12Z,15Z)/0:0) => Cytidine monophosphate + PE(18:1(9Z)/18:4(6Z,9Z,12Z,15Z)); enzyme: Choline/ethanolaminephosphotransferase 1 (Cept1)
11. Choline + Adenosine triphosphate => Adenosine diphosphate + Phosphorylcholine; enzyme: Choline kinase alpha (Chka)
12. Cytidine triphosphate + Phosphorylcholine => CDP-Choline + Pyrophosphate; enzyme: Choline-phosphate cytidylyltransferase A (Pcyt1a); EC 2.7.7.15
13. DG(18:1(9Z)/18:4(6Z,9Z,12Z,15Z)/0:0) + CDP-Choline => Cytidine monophosphate + Hydrogen Ion + PC(18:1(9Z)/18:4(6Z,9Z,12Z,15Z)); enzyme: Choline/ethanolaminephosphotransferase 1 (Cept1)

## Proteins
Choline-phosphate cytidylyltransferase A (Pcyt1a, P49586); Ethanolamine-phosphate cytidylyltransferase (Pcyt2, Q922E4); Choline kinase alpha (Chka, O54804); Choline/ethanolaminephosphotransferase 1 (Cept1, Q8BGS7); Phosphatidylethanolamine N-methyltransferase (Pemt, Q61907); Phosphatidylserine decarboxylase proenzyme, mitochondrial (Pisd, Q8BSF4)

## Metabolites
Adenosine diphosphate; Adenosine triphosphate; CDP-Choline; CDP-Ethanolamine; Carbon dioxide; Choline; Cytidine monophosphate; Cytidine triphosphate; DG(18:1(9Z)/18:4(6Z,9Z,12Z,15Z)/0:0); Ethanolamine; Hydrogen Ion; O-Phosphoethanolamine; PC(18:1(9Z)/18:4(6Z,9Z,12Z,15Z)); PE(18:1(9Z)/18:4(6Z,9Z,12Z,15Z)); PE-NMe(18:1(9Z)/18:4(6Z,9Z,12Z,15Z)); PE-NMe2(18:1(9Z)/18:4(6Z,9Z,12Z,15Z)); PS(18:1(9Z)/18:4(6Z,9Z,12Z,15Z)); Phosphorylcholine; Pyrophosphate; S-Adenosylhomocysteine; S-Adenosylmethionine

## Description
Phosphatidylcholines (PC) are a class of phospholipids that incorporate a phosphocholine headgroup into a diacylglycerol backbone. They are the most abundant phospholipid in eukaryotic cell membranes and has both structural and signalling roles. In eukaryotes, there exist two phosphatidylcholine biosynthesis pathways: the Kennedy pathway and the methylation pathway. The Kennedy pathway begins with the direct phosphorylation of free choline into phosphocholine followed by conversion into CDP-choline and subsequently phosphatidylcholine. It is the major synthesis route in animals. The methylation pathway involves the 3 successive methylations of phosphatidylethanolamine to form phosphatidylcholine. The first reaction of the Kennedy pathway involves the cytosol-localized enzyme choline/ethanolamine kinase catalyzing the conversion of choline into phosphocholine. Second, choline-phosphate cytidylyltransferase, localized to the endoplasmic reticulum membrane, catalyzes the conversion of phosphocholine to CDP-choline. Last, choline/ethanolaminephosphotransferase catalyzes phosphatidylcholine biosynthesis from CDP-choline. It requires either magnesium or manganese ions as cofactors. A parallel Kennedy pathway forms phosphatidylethanolamine from ethanolamine - the only difference being a different enzyme, ethanolamine-phosphate cytidylyltransferase, catalyzing the second step. Phosphatidylethanolamine is also synthesized from phosphatidylserine in the mitochondrial membrane by phosphatidylserine decarboxylase. Phosphatidylethanolamine funnels into the methylation pathway in which phosphatidylethanolamine N-methyltransferase (PEMT) then catalyzes three sequential N-methylation steps to convert phosphatidylethanolamine to phosphatidylcholine. PEMT uses S-adenosyl-L-methionine as a methyl donor.

## References
PMID 15489334, PMID 21183079, PMID 19468303, PMID 15161093, PMID 12693553